One subsystem of EMBL GEMs Bradyrhizobium elkanii USDA 76, a genome-scale metabolic model of Bradyrhizobium elkanii USDA 76: 12 reactions and 12 genes.
The model file names no subsystems; reactions are grouped by the subsystem or pathway that their identifiers have in BiGG, VMH, KEGG or MetaCyc, so a group may be only a fragment of its pathway.

1. Folate reductase, EC 1.5.1.3
   NADPH + Folate → 7,8-Dihydrofolate + NADP+  (cytosol)
   Genes: JEY66_RS14355

2. Glycolaldehyde dehydrogenase, EC 1.2.1.21
   Glycolaldehyde + H2O + NAD+ → Glycolate + 2 H+ + NADH  (cytosol)
   Genes: JEY66_RS05335 or JEY66_RS37510 or JEY66_RS15095

3. 2-amino-4-hydroxy-6-hydroxymethyldihydropteridine diphosphokinase
   ATP + 2 Amino 4 hydroxy 6 hydroxymethyl 7 8 dihydropteridine → AMP + H+ + 2 Amino 4 hydroxy 6 hydroxymethyl 7 8 dihydropteridine diphosphate  (cytosol)
   Genes: folK

4. Dihydropteroate synthase, EC 2.5.1.15
   4-Aminobenzoate + 2 Amino 4 hydroxy 6 hydroxymethyl 7 8 dihydropteridine diphosphate → Dihydropteroate + Diphosphate  (cytosol)
   Genes: folK or folP

5. Methylenetetrahydrofolate dehydrogenase (NADP), EC 1.5.1.5
   5,10-Methylenetetrahydrofolate + NADP+ ⇌ 5,10-Methenyltetrahydrofolate + NADPH  (cytosol)
   Genes: folD

6. Methenyltetrahydrofolate cyclohydrolase, EC 3.5.4.9
   H2O + 5,10-Methenyltetrahydrofolate ⇌ 10-Formyltetrahydrofolate + H+  (cytosol)
   Genes: folD

7. Formyltetrahydrofolate deformylase, EC 3.5.1.10
   10-Formyltetrahydrofolate + H2O → Formate + H+ + 5,6,7,8-Tetrahydrofolate  (cytosol)
   Genes: purU

8. Tetrahydrofolate aminomethyltransferase, EC 2.1.2.10
   H2O + 5,10-Methenyltetrahydrofolate → 5-Formyltetrahydrofolate + H+  (cytosol)
   Genes: glyA

9. 5 formethyltetrahydrofolate cyclo ligase, EC 6.3.3.2
   5-Formyltetrahydrofolate + ATP → ADP + 5,10-Methenyltetrahydrofolate + Phosphate  (cytosol)
   Genes: JEY66_RS38195

10. Methylenetetrahydrofolate dehydrogenase  NAD, EC 1.5.1.15
   5,10-Methylenetetrahydrofolate + NAD+ → 5,10-Methenyltetrahydrofolate + NADH  (cytosol)
   Genes: JEY66_RS15505

11. 5,10-methylenetetrahydrofolate reductase (NADH), EC 1.5.1.20
   2 H+ + 5,10-Methylenetetrahydrofolate + NADH → 5-Methyltetrahydrofolate + NAD+  (cytosol)
   Genes: metF

12. 5,10-methylenetetrahydrofolate reductase (NADH), EC 1.5.1.20
   H+ + 5,10-Methylenetetrahydrofolate + NADH → 5-Methyltetrahydrofolate + NAD+  (cytosol)
   Genes: metF

Subsystem: Folate Metabolism